Tryptophan metabolism in Bacillus cereus (strain AH820) (part 13 of 20)
Subsystem of Path2Models BMID000000140499, a genome-scale metabolic model of Bacillus cereus (strain AH820). It holds 25 reactions and 5739 genes.
The model assigns no subsystems; reactions are grouped by the KEGG pathway of their KEGG reaction, so a group may be only a fragment of its pathway. Arrows are two-way because the pipeline did not curate directions.

(continued) or MetaCyc_GHSL_1385_MONOMER_1293 or MetaCyc_GHSL_1385_MONOMER_1294 or MetaCyc_GHSL_1385_MONOMER_1295 or MetaCyc_GHSL_1385_MONOMER_1296 or MetaCyc_GHSL_1385_MONOMER_1297 or MetaCyc_GHSL_1385_MONOMER_1298 or MetaCyc_GHSL_1385_MONOMER_1299 or MetaCyc_GHSL_1385_MONOMER_1300 or MetaCyc_GHSL_1385_MONOMER_1301 or MetaCyc_GHSL_1385_MONOMER_1302 or MetaCyc_GHSL_1385_MONOMER_1303 or MetaCyc_GHSL_1385_MONOMER_1304 or MetaCyc_GHSL_1385_MONOMER_1305 or MetaCyc_GHSL_1385_MONOMER_1306 or MetaCyc_GHSL_1385_MONOMER_1307 or MetaCyc_GHSL_1385_MONOMER_1308 or MetaCyc_GHSL_1385_MONOMER_1309 or MetaCyc_GHSL_1385_MONOMER_1310 or MetaCyc_GHSL_1385_MONOMER_1311 or MetaCyc_GHSL_1385_MONOMER_1312 or MetaCyc_GHSL_1385_MONOMER_1313 or MetaCyc_GHSL_1385_MONOMER_1314 or MetaCyc_GHSL_1385_MONOMER_1315 or MetaCyc_GHSL_1385_MONOMER_1316 or MetaCyc_GHSL_1385_MONOMER_1317 or MetaCyc_GHSL_1385_MONOMER_1318 or MetaCyc_GHSL_1385_MONOMER_1319 or MetaCyc_GHSL_1385_MONOMER_1320 or MetaCyc_GHSL_1385_MONOMER_1321 or MetaCyc_GHSL_1385_MONOMER_1322 or MetaCyc_GHSL_1385_MONOMER_1323 or MetaCyc_GHSL_1385_MONOMER_1324 or MetaCyc_GHSL_1385_MONOMER_1325 or MetaCyc_GHSL_1385_MONOMER_1326 or MetaCyc_GHSL_1385_MONOMER_1327 or MetaCyc_GHSL_1385_MONOMER_1328 or MetaCyc_GHSL_1385_MONOMER_1329 or MetaCyc_GHSL_1385_MONOMER_1330 or MetaCyc_GHSL_1385_MONOMER_1331 or MetaCyc_GHSL_1385_MONOMER_1332 or MetaCyc_GHSL_1385_MONOMER_1333 or MetaCyc_GHSL_1385_MONOMER_1334 or MetaCyc_GHSL_1385_MONOMER_1335 or MetaCyc_GHSL_1385_MONOMER_1336 or MetaCyc_GHSL_1385_MONOMER_1337 or MetaCyc_GHSL_1385_MONOMER_1338 or MetaCyc_GHSL_1385_MONOMER_1339 or MetaCyc_GHSL_1385_MONOMER_1340 or MetaCyc_GHSL_1385_MONOMER_1341 or MetaCyc_GHSL_1385_MONOMER_1342 or MetaCyc_GHSL_1385_MONOMER_1343 or MetaCyc_GHSL_1385_MONOMER_1344 or MetaCyc_GHSL_1385_MONOMER_1345 or MetaCyc_GHSL_1385_MONOMER_1346 or MetaCyc_GHSL_1385_MONOMER_1347 or MetaCyc_GHSL_1385_MONOMER_1348 or MetaCyc_GHSL_1385_MONOMER_1349 or MetaCyc_GHSL_1385_MONOMER_1350 or MetaCyc_GHSL_1385_MONOMER_1351 or MetaCyc_GHSL_1385_MONOMER_1352 or MetaCyc_GHSL_1385_MONOMER_1353 or MetaCyc_GHSL_1385_MONOMER_1354 or MetaCyc_GHSL_1385_MONOMER_1355 or MetaCyc_GHSL_1385_MONOMER_1356 or MetaCyc_GHSL_1385_MONOMER_1357 or MetaCyc_GHSL_1385_MONOMER_1358 or MetaCyc_GHSL_1385_MONOMER_1359 or MetaCyc_GHSL_1385_MONOMER_1360 or MetaCyc_GHSL_1385_MONOMER_1361 or MetaCyc_GHSL_1385_MONOMER_1362 or MetaCyc_GHSL_1385_MONOMER_1363 or MetaCyc_GHSL_1385_MONOMER_1364 or MetaCyc_GHSL_1385_MONOMER_1365 or MetaCyc_GHSL_1385_MONOMER_1366 or MetaCyc_GHSL_1385_MONOMER_1367 or MetaCyc_GHSL_1385_MONOMER_1368 or MetaCyc_GHSL_1385_MONOMER_1369 or MetaCyc_GHSL_1385_MONOMER_1370 or MetaCyc_GHSL_1385_MONOMER_1371 or MetaCyc_GHSL_1385_MONOMER_1372 or MetaCyc_GHSL_1385_MONOMER_1373 or MetaCyc_GHSL_1385_MONOMER_1374 or MetaCyc_GHSL_1385_MONOMER_1375 or MetaCyc_GHSL_1385_MONOMER_1376 or MetaCyc_GHSL_1385_MONOMER_1377 or MetaCyc_GHSL_1385_MONOMER_1378 or MetaCyc_GHSL_1385_MONOMER_1379 or MetaCyc_GHSL_1385_MONOMER_1380 or MetaCyc_GHSL_1385_MONOMER_1381 or MetaCyc_GHSL_1385_MONOMER_1382 or MetaCyc_GHSL_1385_MONOMER_1383 or MetaCyc_GHSL_1385_MONOMER_1384 or MetaCyc_GHSL_1385_MONOMER_1385 or MetaCyc_GHSL_1385_MONOMER_1386 or MetaCyc_GHSL_1385_MONOMER_1387 or MetaCyc_GHSL_1385_MONOMER_1388 or MetaCyc_GHSL_1385_MONOMER_1389 or MetaCyc_GHSL_1385_MONOMER_1390 or MetaCyc_GHSL_1385_MONOMER_1391 or MetaCyc_GHSL_1385_MONOMER_1392 or MetaCyc_GHSL_1385_MONOMER_1393 or MetaCyc_GHSL_1385_MONOMER_1394 or MetaCyc_GHSL_1385_MONOMER_1395 or MetaCyc_GHSL_1385_MONOMER_1396 or MetaCyc_GHSL_1385_MONOMER_1397 or MetaCyc_GHSL_1385_MONOMER_1398 or MetaCyc_GHSL_1385_MONOMER_1399 or MetaCyc_GHSL_1385_MONOMER_1400 or MetaCyc_GHSL_1385_MONOMER_1401 or MetaCyc_GHSL_1385_MONOMER_1402 or MetaCyc_GHSL_1385_MONOMER_1403 or MetaCyc_GHSL_1385_MONOMER_1404 or MetaCyc_GHSL_1385_MONOMER_1405 or MetaCyc_GHSL_1385_MONOMER_1406 or MetaCyc_GHSL_1385_MONOMER_1407 or MetaCyc_GHSL_1385_MONOMER_1408 or MetaCyc_GHSL_1385_MONOMER_1409 or MetaCyc_GHSL_1385_MONOMER_1410 or MetaCyc_GHSL_1385_MONOMER_1411 or MetaCyc_GHSL_1385_MONOMER_1412 or MetaCyc_GHSL_1385_MONOMER_1413 or MetaCyc_GHSL_1385_MONOMER_1414 or MetaCyc_GHSL_1385_MONOMER_1415 or MetaCyc_GHSL_1385_MONOMER_1416 or MetaCyc_GHSL_1385_MONOMER_1417 or MetaCyc_GHSL_1385_MONOMER_1418 or MetaCyc_GHSL_1385_MONOMER_1419 or MetaCyc_GHSL_1385_MONOMER_1420 or MetaCyc_GHSL_1385_MONOMER_1421 or MetaCyc_GHSL_1385_MONOMER_1422 or MetaCyc_GHSL_1385_MONOMER_1423 or MetaCyc_GHSL_1385_MONOMER_1424 or MetaCyc_GHSL_1385_MONOMER_1425 or MetaCyc_GHSL_1385_MONOMER_1426 or MetaCyc_GHSL_1385_MONOMER_1427 or MetaCyc_GHSL_1385_MONOMER_1428 or MetaCyc_GHSL_1385_MONOMER_1429 or MetaCyc_GHSL_1385_MONOMER_1430 or MetaCyc_GHSL_1385_MONOMER_1431 or MetaCyc_GHSL_1385_MONOMER_1432 or MetaCyc_GHSL_1385_MONOMER_1433 or MetaCyc_GHSL_1385_MONOMER_1434 or MetaCyc_GHSL_1385_MONOMER_1435 or MetaCyc_GHSL_1385_MONOMER_1436 or MetaCyc_GHSL_1385_MONOMER_1437 or MetaCyc_GHSL_1385_MONOMER_1438 or MetaCyc_GHSL_1385_MONOMER_1439 or MetaCyc_GHSL_1385_MONOMER_1440 or MetaCyc_GHSL_1385_MONOMER_1441 or MetaCyc_GHSL_1385_MONOMER_1442 or MetaCyc_GHSL_1385_MONOMER_1443 or MetaCyc_GHSL_1385_MONOMER_1444 or MetaCyc_GHSL_1385_MONOMER_1445 or MetaCyc_GHSL_1385_MONOMER_1446 or MetaCyc_GHSL_1385_MONOMER_1447 or MetaCyc_GHSL_1385_MONOMER_1448 or MetaCyc_GHSL_1385_MONOMER_1449 or MetaCyc_GHSL_1385_MONOMER_1450 or MetaCyc_GHSL_1385_MONOMER_1451 or MetaCyc_GHSL_1385_MONOMER_1452 or MetaCyc_GHSL_1385_MONOMER_1453 or MetaCyc_GHSL_1385_MONOMER_1454 or MetaCyc_GHSL_1385_MONOMER_1455 or MetaCyc_GHSL_1385_MONOMER_1456 or MetaCyc_GHSL_1385_MONOMER_1457 or MetaCyc_GHSL_1385_MONOMER_1458 or MetaCyc_GHSL_1385_MONOMER_1459 or MetaCyc_GHSL_1385_MONOMER_1460 or MetaCyc_GHSL_1385_MONOMER_1461 or MetaCyc_GHSL_1385_MONOMER_1462 or MetaCyc_GHSL_1385_MONOMER_1463 or MetaCyc_GHSL_1385_MONOMER_1464 or MetaCyc_GHSL_1385_MONOMER_1465 or MetaCyc_GHSL_1385_MONOMER_1466 or MetaCyc_GHSL_1385_MONOMER_1467 or MetaCyc_GHSL_1385_MONOMER_1468 or MetaCyc_GHSL_1385_MONOMER_1469 or MetaCyc_GHSL_1385_MONOMER_1470 or MetaCyc_GHSL_1385_MONOMER_1471 or MetaCyc_GHSL_1385_MONOMER_1472 or MetaCyc_GHSL_1385_MONOMER_1473 or MetaCyc_GHSL_1385_MONOMER_1474 or MetaCyc_GHSL_1385_MONOMER_1475 or MetaCyc_GHSL_1385_MONOMER_1476 or MetaCyc_GHSL_1385_MONOMER_1477 or MetaCyc_GHSL_1385_MONOMER_1478 or MetaCyc_GHSL_1385_MONOMER_1479 or MetaCyc_GHSL_1385_MONOMER_1480 or MetaCyc_GHSL_1385_MONOMER_1481 or MetaCyc_GHSL_1385_MONOMER_1482 or MetaCyc_GHSL_1385_MONOMER_1483 or MetaCyc_GHSL_1385_MONOMER_1484 or MetaCyc_GHSL_1385_MONOMER_1485 or MetaCyc_GHSL_1385_MONOMER_1486 or MetaCyc_GHSL_1385_MONOMER_1487 or MetaCyc_GHSL_1385_MONOMER_1488 or MetaCyc_GHSL_1385_MONOMER_1489 or MetaCyc_GHSL_1385_MONOMER_1490 or MetaCyc_GHSL_1385_MONOMER_1491 or MetaCyc_GHSL_1385_MONOMER_1492 or MetaCyc_GHSL_1385_MONOMER_1493 or MetaCyc_GHSL_1385_MONOMER_1494 or MetaCyc_GHSL_1385_MONOMER_1495 or MetaCyc_GHSL_1385_MONOMER_1496 or MetaCyc_GHSL_1385_MONOMER_1497 or MetaCyc_GHSL_1385_MONOMER_1498 or MetaCyc_GHSL_1385_MONOMER_1499 or MetaCyc_GHSL_1385_MONOMER_1500 or MetaCyc_GHSL_1385_MONOMER_1501 or MetaCyc_GHSL_1385_MONOMER_1502 or MetaCyc_GHSL_1385_MONOMER_1503 or MetaCyc_GHSL_1385_MONOMER_1504 or MetaCyc_GHSL_1385_MONOMER_1505 or MetaCyc_GHSL_1385_MONOMER_1506 or MetaCyc_GHSL_1385_MONOMER_1507 or MetaCyc_GHSL_1385_MONOMER_1508 or MetaCyc_GHSL_1385_MONOMER_1509 or MetaCyc_GHSL_1385_MONOMER_1510 or MetaCyc_GHSL_1385_MONOMER_1511 or MetaCyc_GHSL_1385_MONOMER_1512 or MetaCyc_GHSL_1385_MONOMER_1513 or MetaCyc_GHSL_1385_MONOMER_1514 or MetaCyc_GHSL_1385_MONOMER_1515 or MetaCyc_GHSL_1385_MONOMER_1516 or MetaCyc_GHSL_1385_MONOMER_1517 or MetaCyc_GHSL_1385_MONOMER_1518 or MetaCyc_GHSL_1385_MONOMER_1519 or MetaCyc_GHSL_1385_MONOMER_1520 or MetaCyc_GHSL_1385_MONOMER_1521 or MetaCyc_GHSL_1385_MONOMER_1522 or MetaCyc_GHSL_1385_MONOMER_1523 or MetaCyc_GHSL_1385_MONOMER_1524 or MetaCyc_GHSL_1385_MONOMER_1525 or MetaCyc_GHSL_1385_MONOMER_1526 or MetaCyc_GHSL_1385_MONOMER_1527 or MetaCyc_GHSL_1385_MONOMER_1528 or MetaCyc_GHSL_1385_MONOMER_1529 or MetaCyc_GHSL_1385_MONOMER_1530 or MetaCyc_GHSL_1385_MONOMER_1531 or MetaCyc_GHSL_1385_MONOMER_1532 or MetaCyc_GHSL_1385_MONOMER_1533 or MetaCyc_GHSL_1385_MONOMER_1534 or MetaCyc_GHSL_1385_MONOMER_1535 or MetaCyc_GHSL_1385_MONOMER_1536 or MetaCyc_GHSL_1385_MONOMER_1537 or MetaCyc_GHSL_1385_MONOMER_1538 or MetaCyc_GHSL_1385_MONOMER_1539 or MetaCyc_GHSL_1385_MONOMER_1540 or MetaCyc_GHSL_1385_MONOMER_1541 or MetaCyc_GHSL_1385_MONOMER_1542 or MetaCyc_GHSL_1385_MONOMER_1543 or MetaCyc_GHSL_1385_MONOMER_1544 or MetaCyc_GHSL_1385_MONOMER_1545 or MetaCyc_GHSL_1385_MONOMER_1546 or MetaCyc_GHSL_1385_MONOMER_1547 or MetaCyc_GHSL_1385_MONOMER_1548 or MetaCyc_GHSL_1385_MONOMER_1549 or MetaCyc_GHSL_1385_MONOMER_1550 or MetaCyc_GHSL_1385_MONOMER_1551 or MetaCyc_GHSL_1385_MONOMER_1552 or MetaCyc_GHSL_1385_MONOMER_1553 or MetaCyc_GHSL_1385_MONOMER_1554 or MetaCyc_GHSL_1385_MONOMER_1555 or MetaCyc_GHSL_1385_MONOMER_1556 or MetaCyc_GHSL_1385_MONOMER_1557 or MetaCyc_GHSL_1385_MONOMER_1558 or MetaCyc_GHSL_1385_MONOMER_1559 or MetaCyc_GHSL_1385_MONOMER_1560 or MetaCyc_GHSL_1385_MONOMER_1561 or MetaCyc_GHSL_1385_MONOMER_1562 or MetaCyc_GHSL_1385_MONOMER_1563 or MetaCyc_GHSL_1385_MONOMER_1564 or MetaCyc_GHSL_1385_MONOMER_1565 or MetaCyc_GHSL_1385_MONOMER_1566 or MetaCyc_GHSL_1385_MONOMER_1567 or MetaCyc_GHSL_1385_MONOMER_1568 or MetaCyc_GHSL_1385_MONOMER_1569 or MetaCyc_GHSL_1385_MONOMER_1570 or MetaCyc_GHSL_1385_MONOMER_1571 or MetaCyc_GHSL_1385_MONOMER_1572 or MetaCyc_GHSL_1385_MONOMER_1573 or MetaCyc_GHSL_1385_MONOMER_1574 or MetaCyc_GHSL_1385_MONOMER_1575 or MetaCyc_GHSL_1385_MONOMER_1576 or MetaCyc_GHSL_1385_MONOMER_1577 or MetaCyc_GHSL_1385_MONOMER_1578 or MetaCyc_GHSL_1385_MONOMER_1579 or MetaCyc_GHSL_1385_MONOMER_1580 or MetaCyc_GHSL_1385_MONOMER_1581 or MetaCyc_GHSL_1385_MONOMER_1582 or MetaCyc_GHSL_1385_MONOMER_1583 or MetaCyc_GHSL_1385_MONOMER_1584 or MetaCyc_GHSL_1385_MONOMER_1585 or MetaCyc_GHSL_1385_MONOMER_1586 or MetaCyc_GHSL_1385_MONOMER_1587 or MetaCyc_GHSL_1385_MONOMER_1588 or MetaCyc_GHSL_1385_MONOMER_1589 or MetaCyc_GHSL_1385_MONOMER_1590 or MetaCyc_GHSL_1385_MONOMER_1591 or MetaCyc_GHSL_1385_MONOMER_1592 or MetaCyc_GHSL_1385_MONOMER_1593 or MetaCyc_GHSL_1385_MONOMER_1594 or MetaCyc_GHSL_1385_MONOMER_1595 or MetaCyc_GHSL_1385_MONOMER_1596 or MetaCyc_GHSL_1385_MONOMER_1597 or MetaCyc_GHSL_1385_MONOMER_1598 or MetaCyc_GHSL_1385_MONOMER_1599 or MetaCyc_GHSL_1385_MONOMER_1600 or MetaCyc_GHSL_1385_MONOMER_1601 or MetaCyc_GHSL_1385_MONOMER_1602 or MetaCyc_GHSL_1385_MONOMER_1603 or MetaCyc_GHSL_1385_MONOMER_1604 or MetaCyc_GHSL_1385_MONOMER_1605 or MetaCyc_GHSL_1385_MONOMER_1606 or MetaCyc_GHSL_1385_MONOMER_1607 or MetaCyc_GHSL_1385_MONOMER_1608 or MetaCyc_GHSL_1385_MONOMER_1609 or MetaCyc_GHSL_1385_MONOMER_1610 or MetaCyc_GHSL_1385_MONOMER_1611 or MetaCyc_GHSL_1385_MONOMER_1612 or MetaCyc_GHSL_1385_MONOMER_1613 or MetaCyc_GHSL_1385_MONOMER_1614 or MetaCyc_GHSL_1385_MONOMER_1615 or MetaCyc_GHSL_1385_MONOMER_1616 or MetaCyc_GHSL_1385_MONOMER_1617 or MetaCyc_GHSL_1385_MONOMER_1618 or MetaCyc_GHSL_1385_MONOMER_1619 or MetaCyc_GHSL_1385_MONOMER_1620 or MetaCyc_GHSL_1385_MONOMER_1621 or MetaCyc_GHSL_1385_MONOMER_1622 or MetaCyc_GHSL_1385_MONOMER_1623 or MetaCyc_GHSL_1385_MONOMER_1624 or MetaCyc_GHSL_1385_MONOMER_1625 or MetaCyc_GHSL_1385_MONOMER_1626 or MetaCyc_GHSL_1385_MONOMER_1627 or MetaCyc_GHSL_1385_MONOMER_1628 or MetaCyc_GHSL_1385_MONOMER_1629 or MetaCyc_GHSL_1385_MONOMER_1630 or MetaCyc_GHSL_1385_MONOMER_1631 or MetaCyc_GHSL_1385_MONOMER_1632 or MetaCyc_GHSL_1385_MONOMER_1633 or MetaCyc_GHSL_1385_MONOMER_1634 or MetaCyc_GHSL_1385_MONOMER_1635 or MetaCyc_GHSL_1385_MONOMER_1636 or MetaCyc_GHSL_1385_MONOMER_1637 or MetaCyc_GHSL_1385_MONOMER_1638 or MetaCyc_GHSL_1385_MONOMER_1639 or MetaCyc_GHSL_1385_MONOMER_1640 or MetaCyc_GHSL_1385_MONOMER_1641 or MetaCyc_GHSL_1385_MONOMER_1642 or MetaCyc_GHSL_1385_MONOMER_1643 or MetaCyc_GHSL_1385_MONOMER_1644 or MetaCyc_GHSL_1385_MONOMER_1645 or MetaCyc_GHSL_1385_MONOMER_1646 or MetaCyc_GHSL_1385_MONOMER_1647 or MetaCyc_GHSL_1385_MONOMER_1648 or MetaCyc_GHSL_1385_MONOMER_1649 or MetaCyc_GHSL_1385_MONOMER_1650 or MetaCyc_GHSL_1385_MONOMER_1651 or MetaCyc_GHSL_1385_MONOMER_1652 or MetaCyc_GHSL_1385_MONOMER_1653 or MetaCyc_GHSL_1385_MONOMER_1654 or MetaCyc_GHSL_1385_MONOMER_1655 or MetaCyc_GHSL_1385_MONOMER_1656 or MetaCyc_GHSL_1385_MONOMER_1657 or MetaCyc_GHSL_1385_MONOMER_1658 or MetaCyc_GHSL_1385_MONOMER_1659 or MetaCyc_GHSL_1385_MONOMER_1660 or MetaCyc_GHSL_1385_MONOMER_1661 or MetaCyc_GHSL_1385_MONOMER_1662 or MetaCyc_GHSL_1385_MONOMER_1663 or MetaCyc_GHSL_1385_MONOMER_1664 or MetaCyc_GHSL_1385_MONOMER_1665 or MetaCyc_GHSL_1385_MONOMER_1666 or MetaCyc_GHSL_1385_MONOMER_1667 or MetaCyc_GHSL_1385_MONOMER_1668 or MetaCyc_GHSL_1385_MONOMER_1669 or MetaCyc_GHSL_1385_MONOMER_1670 or MetaCyc_GHSL_1385_MONOMER_1671 or MetaCyc_GHSL_1385_MONOMER_1672 or MetaCyc_GHSL_1385_MONOMER_1673 or MetaCyc_GHSL_1385_MONOMER_1674 or MetaCyc_GHSL_1385_MONOMER_1675 or MetaCyc_GHSL_1385_MONOMER_1676 or MetaCyc_GHSL_1385_MONOMER_1677 or MetaCyc_GHSL_1385_MONOMER_1678 or MetaCyc_GHSL_1385_MONOMER_1679 or MetaCyc_GHSL_1385_MONOMER_1680 or MetaCyc_GHSL_1385_MONOMER_1681 or MetaCyc_GHSL_1385_MONOMER_1682 or MetaCyc_GHSL_1385_MONOMER_1683 or MetaCyc_GHSL_1385_MONOMER_1684 or MetaCyc_GHSL_1385_MONOMER_1685 or MetaCyc_GHSL_1385_MONOMER_1686 or MetaCyc_GHSL_1385_MONOMER_1687 or MetaCyc_GHSL_1385_MONOMER_1688 or MetaCyc_GHSL_1385_MONOMER_1689 or MetaCyc_GHSL_1385_MONOMER_1690 or MetaCyc_GHSL_1385_MONOMER_1691 or MetaCyc_GHSL_1385_MONOMER_1692 or MetaCyc_GHSL_1385_MONOMER_1693 or MetaCyc_GHSL_1385_MONOMER_1694 or MetaCyc_GHSL_1385_MONOMER_1695 or MetaCyc_GHSL_1385_MONOMER_1696 or MetaCyc_GHSL_1385_MONOMER_1697 or MetaCyc_GHSL_1385_MONOMER_1698 or MetaCyc_GHSL_1385_MONOMER_1699 or MetaCyc_GHSL_1385_MONOMER_1700 or MetaCyc_GHSL_1385_MONOMER_1701 or MetaCyc_GHSL_1385_MONOMER_1702 or MetaCyc_GHSL_1385_MONOMER_1703 or MetaCyc_GHSL_1385_MONOMER_1704 or MetaCyc_GHSL_1385_MONOMER_1705 or MetaCyc_GHSL_1385_MONOMER_1706 or MetaCyc_GHSL_1385_MONOMER_1707 or MetaCyc_GHSL_1385_MONOMER_1708 or MetaCyc_GHSL_1385_MONOMER_1709 or MetaCyc_GHSL_1385_MONOMER_1710 or MetaCyc_GHSL_1385_MONOMER_1711 or MetaCyc_GHSL_1385_MONOMER_1712 or MetaCyc_GHSL_1385_MONOMER_1713 or MetaCyc_GHSL_1385_MONOMER_1714 or MetaCyc_GHSL_1385_MONOMER_1715 or MetaCyc_GHSL_1385_MONOMER_1716 or MetaCyc_GHSL_1385_MONOMER_1717 or MetaCyc_GHSL_1385_MONOMER_1718 or MetaCyc_GHSL_1385_MONOMER_1719 or MetaCyc_GHSL_1385_MONOMER_1720 or MetaCyc_GHSL_1385_MONOMER_1721 or MetaCyc_GHSL_1385_MONOMER_1722 or MetaCyc_GHSL_1385_MONOMER_1723 or MetaCyc_GHSL_1385_MONOMER_1724 or MetaCyc_GHSL_1385_MONOMER_1725 or MetaCyc_GHSL_1385_MONOMER_1726 or MetaCyc_GHSL_1385_MONOMER_1727 or MetaCyc_GHSL_1385_MONOMER_1728 or MetaCyc_GHSL_1385_MONOMER_1729 or MetaCyc_GHSL_1385_MONOMER_1730 or MetaCyc_GHSL_1385_MONOMER_1731 or MetaCyc_GHSL_1385_MONOMER_1732 or MetaCyc_GHSL_1385_MONOMER_1733 or MetaCyc_GHSL_1385_MONOMER_1734 or MetaCyc_GHSL_1385_MONOMER_1735 or MetaCyc_GHSL_1385_MONOMER_1736 or MetaCyc_GHSL_1385_MONOMER_1737 or MetaCyc_GHSL_1385_MONOMER_1738 or MetaCyc_GHSL_1385_MONOMER_1739 or MetaCyc_GHSL_1385_MONOMER_1740 or MetaCyc_GHSL_1385_MONOMER_1741 or MetaCyc_GHSL_1385_MONOMER_1742 or MetaCyc_GHSL_1385_MONOMER_1743 or MetaCyc_GHSL_1385_MONOMER_1744 or MetaCyc_GHSL_1385_MONOMER_1745 or MetaCyc_GHSL_1385_MONOMER_1746 or MetaCyc_GHSL_1385_MONOMER_1747 or MetaCyc_GHSL_1385_MONOMER_1748 or MetaCyc_GHSL_1385_MONOMER_1749 or MetaCyc_GHSL_1385_MONOMER_1750 or MetaCyc_GHSL_1385_MONOMER_1751 or MetaCyc_GHSL_1385_MONOMER_1752 or MetaCyc_GHSL_1385_MONOMER_1753 or MetaCyc_GHSL_1385_MONOMER_1754 or MetaCyc_GHSL_1385_MONOMER_1755 or MetaCyc_GHSL_1385_MONOMER_1756 or MetaCyc_GHSL_1385_MONOMER_1757 or MetaCyc_GHSL_1385_MONOMER_1758 or MetaCyc_GHSL_1385_MONOMER_1759 or MetaCyc_GHSL_1385_MONOMER_1760 or MetaCyc_GHSL_1385_MONOMER_1761 or MetaCyc_GHSL_1385_MONOMER_1762 or MetaCyc_GHSL_1385_MONOMER_1763 or MetaCyc_GHSL_1385_MONOMER_1764 or MetaCyc_GHSL_1385_MONOMER_1765 or MetaCyc_GHSL_1385_MONOMER_1766 or MetaCyc_GHSL_1385_MONOMER_1767 or MetaCyc_GHSL_1385_MONOMER_1768 or MetaCyc_GHSL_1385_MONOMER_1769 or MetaCyc_GHSL_1385_MONOMER_1770 or MetaCyc_GHSL_1385_MONOMER_1771 or MetaCyc_GHSL_1385_MONOMER_1772 or MetaCyc_GHSL_1385_MONOMER_1773 or MetaCyc_GHSL_1385_MONOMER_1774 or MetaCyc_GHSL_1385_MONOMER_1775 or MetaCyc_GHSL_1385_MONOMER_1776 or MetaCyc_GHSL_1385_MONOMER_1777 or MetaCyc_GHSL_1385_MONOMER_1778 or MetaCyc_GHSL_1385_MONOMER_1779 or MetaCyc_GHSL_1385_MONOMER_1780 or MetaCyc_GHSL_1385_MONOMER_1781 or MetaCyc_GHSL_1385_MONOMER_1782 or MetaCyc_GHSL_1385_MONOMER_1783 or MetaCyc_GHSL_1385_MONOMER_1784 or MetaCyc_GHSL_1385_MONOMER_1785 or MetaCyc_GHSL_1385_MONOMER_1786 or MetaCyc_GHSL_1385_MONOMER_1787 or MetaCyc_GHSL_1385_MONOMER_1788 or MetaCyc_GHSL_1385_MONOMER_1789 or MetaCyc_GHSL_1385_MONOMER_1790 or MetaCyc_GHSL_1385_MONOMER_1791 or MetaCyc_GHSL_1385_MONOMER_1792 or MetaCyc_GHSL_1385_MONOMER_1793 or MetaCyc_GHSL_1385_MONOMER_1794 or MetaCyc_GHSL_1385_MONOMER_1795 or MetaCyc_GHSL_1385_MONOMER_1796 or MetaCyc_GHSL_1385_MONOMER_1797 or MetaCyc_GHSL_1385_MONOMER_1798 or MetaCyc_GHSL_1385_MONOMER_1799 or MetaCyc_GHSL_1385_MONOMER_1800 or MetaCyc_GHSL_1385_MONOMER_1801 or MetaCyc_GHSL_1385_MONOMER_1802 or MetaCyc_GHSL_1385_MONOMER_1803 or MetaCyc_GHSL_1385_MONOMER_1804 or MetaCyc_GHSL_1385_MONOMER_1805 or MetaCyc_GHSL_1385_MONOMER_1806 or MetaCyc_GHSL_1385_MONOMER_1807 or MetaCyc_GHSL_1385_MONOMER_1808 or MetaCyc_GHSL_1385_MONOMER_1809 or MetaCyc_GHSL_1385_MONOMER_1810 or MetaCyc_GHSL_1385_MONOMER_1811 or MetaCyc_GHSL_1385_MONOMER_1812 or MetaCyc_GHSL_1385_MONOMER_1813 or MetaCyc_GHSL_1385_MONOMER_1814 or MetaCyc_GHSL_1385_MONOMER_1815 or MetaCyc_GHSL_1385_MONOMER_1816 or MetaCyc_GHSL_1385_MONOMER_1817 or MetaCyc_GHSL_1385_MONOMER_1818 or MetaCyc_GHSL_1385_MONOMER_1819 or MetaCyc_GHSL_1385_MONOMER_1820 or MetaCyc_GHSL_1385_MONOMER_1821 or MetaCyc_GHSL_1385_MONOMER_1822 or MetaCyc_GHSL_1385_MONOMER_1823 or MetaCyc_GHSL_1385_MONOMER_1824 or MetaCyc_GHSL_1385_MONOMER_1825 or MetaCyc_GHSL_1385_MONOMER_1826 or MetaCyc_GHSL_1385_MONOMER_1827 or MetaCyc_GHSL_1385_MONOMER_1828 or MetaCyc_GHSL_1385_MONOMER_1829 or MetaCyc_GHSL_1385_MONOMER_1830 or MetaCyc_GHSL_1385_MONOMER_1831 or MetaCyc_GHSL_1385_MONOMER_1832 or MetaCyc_GHSL_1385_MONOMER_1833 or MetaCyc_GHSL_1385_MONOMER_1834 or MetaCyc_GHSL_1385_MONOMER_1835 or MetaCyc_GHSL_1385_MONOMER_1836 or MetaCyc_GHSL_1385_MONOMER_1837 or MetaCyc_GHSL_1385_MONOMER_1838 or MetaCyc_GHSL_1385_MONOMER_1839 or MetaCyc_GHSL_1385_MONOMER_1840 or MetaCyc_GHSL_1385_MONOMER_1841 or MetaCyc_GHSL_1385_MONOMER_1842 or MetaCyc_GHSL_1385_MONOMER_1843 or MetaCyc_GHSL_1385_MONOMER_1844 or MetaCyc_GHSL_1385_MONOMER_1845 or MetaCyc_GHSL_1385_MONOMER_1846 or MetaCyc_GHSL_1385_MONOMER_1847 or MetaCyc_GHSL_1385_MONOMER_1848 or MetaCyc_GHSL_1385_MONOMER_1849 or MetaCyc_GHSL_1385_MONOMER_1850 or MetaCyc_GHSL_1385_MONOMER_1851 or MetaCyc_GHSL_1385_MONOMER_1852 or MetaCyc_GHSL_1385_MONOMER_1853 or MetaCyc_GHSL_1385_MONOMER_1854 or MetaCyc_GHSL_1385_MONOMER_1855 or MetaCyc_GHSL_1385_MONOMER_1856 or MetaCyc_GHSL_1385_MONOMER_1857 or MetaCyc_GHSL_1385_MONOMER_1858 or MetaCyc_GHSL_1385_MONOMER_1859 or MetaCyc_GHSL_1385_MONOMER_1860 or MetaCyc_GHSL_1385_MONOMER_1861 or MetaCyc_GHSL_1385_MONOMER_1862 or MetaCyc_GHSL_1385_MONOMER_1863 or MetaCyc_GHSL_1385_MONOMER_1864 or MetaCyc_GHSL_1385_MONOMER_1865 or MetaCyc_GHSL_1385_MONOMER_1866 or MetaCyc_GHSL_1385_MONOMER_1867 or MetaCyc_GHSL_1385_MONOMER_1868 or MetaCyc_GHSL_1385_MONOMER_1869 or MetaCyc_GHSL_1385_MONOMER_1870 or MetaCyc_GHSL_1385_MONOMER_1871 or MetaCyc_GHSL_1385_MONOMER_1872 or MetaCyc_GHSL_1385_MONOMER_1873 or MetaCyc_GHSL_1385_MONOMER_1874 or MetaCyc_GHSL_1385_MONOMER_1875 or MetaCyc_GHSL_1385_MONOMER_1876 or MetaCyc_GHSL_1385_MONOMER_1877 or MetaCyc_GHSL_1385_MONOMER_1878 or MetaCyc_GHSL_1385_MONOMER_1879